Paracoccus_seperateNitrification_completeMedia (Riemer1818/cattlelyst_models_2021): Chlorocyclohexane and chlorobenzene degradation
Organism: Paracoccus denitrificans
4 reactions and 3 genes.
The model file names no subsystems; reactions are grouped by the subsystem or pathway that their identifiers have in BiGG, VMH, KEGG or MetaCyc, so a group may be only a fragment of its pathway.

1. catechol:oxygen 1,2-oxidoreductase, EC 1.13.11.1
   O2 + 3,4,6-Trichlorocatechol <=> 2 H+ + 2,3,5-Trichloro-cis,cis-muconate  (cytosol_0)
   Genes: fig|266.10.peg.366

2. cis 2 Chloro 4 carboxymethylenebut 2 en 1 4 olide cis trans isomerase, EC 5.2.1.10
   cis-2-Chlorodienelactone <=> trans-2-Chlorodienelactone  (cytosol_0)
   Genes: fig|266.10.peg.3961 or fig|266.10.peg.2897

3. rxn02969, EC 1.13.11.1
   O2 + 4-Chlorocatechol <=> 2 H+ + 3-Chloro-cis,cis-muconate  (cytosol_0)
   Genes: fig|266.10.peg.366

4. catechol:oxygen 1,2-oxidoreductase, EC 1.13.11.1
   O2 + 3-Chlorocatechol <=> 2 H+ + 2-Chloro-cis,cis-muconate  (cytosol_0)
   Genes: fig|266.10.peg.366